AGORA2 Streptococcus mutans TCI 138: NAD metabolism
Organism: Streptococcus mutans TCI 138
14 reactions and 15 genes.

1. NAD Kinase, EC 2.7.1.23
   ATP + NAD+ → ADP + H+ + NADP+  (cytosol)
   Genes: K77_RS0104455

2. NAD kinase (dTTP), EC 2.7.1.23
   dTTP + NAD+ → dTDP + H+ + NADP+  (cytosol)
   Genes: K77_RS0104455

3. nicotinamide-nucleotide adenylyltransferase, EC 2.7.7.1, 2.7.7.18
   ATP + H+ + NMN → NAD+ + Diphosphate  (cytosol)
   Genes: K77_RS0107610

4. NMN phosphatase, EC 3.1.3.2
   ADP + H+ + NMN → ATP + N-Ribosylnicotinamide  (cytosol)
   Genes: K77_RS0104915

5. Purine-Nucleoside Phosphorylase, EC 2.4.2.-, 2.4.2.1
   phosphate + N-Ribosylnicotinamide ⇌ H+ + Nicotinamide + alpha-D-Ribose 1-phosphate  (cytosol)
   Genes: (K77_RS0105295 or K77_RS0105305) or K77_RS0105305 or (WP_002264102.1 or WP_002268687.1 or WP_002265569.1)

6. nicotinamidase, EC 3.5.1.19
   H2O + Nicotinamide → Nicotinate + Ammonium  (cytosol)
   Genes: K77_RS0107725

7. NAPRTase, EC 2.4.2.11
   H+ + Nicotinate + 5-Phospho-alpha-D-ribose 1-diphosphate → Nicotinate D-ribonucleotide + Diphosphate  (cytosol)
   Genes: K77_RS0101925 or WP_002271803.1

8. Nicotinate-Nucleotide Adenylyltransferase, EC 2.7.7.1, 2.7.7.18
   ATP + H+ + Nicotinate D-ribonucleotide → Deamino-NAD+ + Diphosphate  (cytosol)
   Genes: K77_RS0107610 or K77_RS0107610

9. NAD synthase (nh3), EC 6.3.1.5, 6.3.5.1
   ATP + Deamino-NAD+ + Ammonium → AMP + H+ + NAD+ + Diphosphate  (cytosol)
   Genes: K77_RS0101930 or WP_002277788.1

10. NAD Synthase (Glutamine-Hydrolysing), EC 6.3.5.1
   ATP + Deamino-NAD+ + L-glutamine + H2O → AMP + L-glutamate + H+ + NAD+ + Diphosphate  (cytosol)
   Genes: WP_002277788.1

11. Nicotinate-nucleotide dimethylbenzimidazole phosphoribosyltransferase, EC 2.4.2.21
   5,6-Dimethylbenzimidazole + Nicotinate D-ribonucleotide → N1-(5-Phospho-alpha-D-ribosyl)-5,6-dimethylbenzimidazole + H+ + Nicotinate  (cytosol)

12. nucleotide phosphatase, EC 2.4.2.1
   H+ + Nicotinate + alpha-D-Ribose 1-phosphate ⇌ Nicotinate D-ribonucleoside + phosphate  (cytosol)
   Genes: (K77_RS0105305 or K77_RS0105295) or (WP_002264102.1 or WP_002268687.1 or WP_002265569.1)

13. Nicotinate D-Ribonucleotide Phosphohydrolase, EC 3.1.3.-, 3.1.3.5
   H2O + Nicotinate D-ribonucleotide → Nicotinate D-ribonucleoside + phosphate  (cytosol)
   Genes: K77_RS0105220

14. NADH peroxidase
   Hydrogen peroxide + H+ + NADH → 2 H2O + NAD+  (cytosol)
   Genes: K77_RS0104790 or K77_RS0104790